Tryptophan metabolism in Escherichia coli P0298942 1
Subsystem of AGORA2 Escherichia coli P0298942 1, a genome-scale metabolic model of Escherichia coli P0298942 1, version 2.01. It holds 11 reactions and 13 genes.

- 2 Acetyl-CoA <=> Acetoacetyl-CoA + CoA in the cytosol. Acetyl Coenzyme A C-Acetyltransferase (EC 2.3.1.9), encoded by (ECP02989421_RS14115 or ECP02989421_RS13495 or ECP02989421_RS22190) or (ECP02989421_RS16595 or ECP02989421_RS14115 or ECP02989421_RS13495 or ECP02989421_RS22190).
- chorismate + L-glutamine => anthranilate + L-glutamate + H+ + Pyruvate in the cytosol. anthranilate synthase (EC 4.1.3.27), encoded by 1116141.3.2044_1.peg.
- anthranilate + 5-Phospho-alpha-D-ribose 1-diphosphate => Diphosphate + N-(5-Phospho-D-ribosyl)anthranilate in the cytosol. anthranilate phosphoribosyltransferase (EC 2.4.2.18), encoded by 1116141.3.2043_5.peg.
- N-(5-Phospho-D-ribosyl)anthranilate <=> 1-(2-Carboxyphenylamino)-1-deoxy-D-ribulose 5-phosphate in the cytosol. phosphoribosylanthranilate isomerase (EC 5.3.1.24), encoded by 1116141.3.2042_9_6.peg.
- 1-(2-Carboxyphenylamino)-1-deoxy-D-ribulose 5-phosphate + H+ => C-(3-Indolyl)-glycerol 3-phosphate + CO2 + H2O in the cytosol. indole-3-glycerol-phosphate synthase (EC 4.1.1.48), encoded by 1116141.3.2042_9_6.peg.
- C-(3-Indolyl)-glycerol 3-phosphate + L-serine => Glyceraldehyde 3-phosphate + H2O + L-tryptophan in the cytosol. tryptophan synthase (indoleglycerol phosphate) (EC 4.2.1.20), encoded by 1116141.3.2040_10.peg or 1116141.3.2041_11.peg.
- C-(3-Indolyl)-glycerol 3-phosphate <=> Glyceraldehyde 3-phosphate + Indole in the cytosol. (1S,2R)-1-C-(indol-3-yl)glycerol 3-phosphate (EC 4.2.1.20), encoded by ECP02989421_RS10255 and ECP02989421_RS10250.
- Indole + L-serine => H2O + L-tryptophan in the cytosol. tryptophan synthase (indole) (EC 4.2.1.122, 4.2.1.20), encoded by ECP02989421_RS10250 and ECP02989421_RS10255.
- O2 + L-tryptophan => CO2 + H2O + Indole-3-acetamide in the cytosol. Tryptophan 2-monooxygenase (EC 1.13.12.3), no gene assigned.
- H2O + L-tryptophan => Indole + Ammonium + Pyruvate in the cytosol. Tryptophanase (L-tryptophan) irreversible, no gene assigned.
- chorismate + Ammonium => anthranilate + H2O + H+ + Pyruvate in the cytosol. anthranilate synthase 2 (EC 4.1.3.27), encoded by ECP02989421_RS10265 and ECP02989421_RS10270.